Lactobacillus acidophilus (jmcamza/biotech-strains-gems): Anaplerotic Reactions
Organism: Lactobacillus acidophilus
3 reactions and 3 genes.
The model file names no subsystems; reactions are grouped by the subsystem or pathway that their identifiers have in BiGG, VMH, KEGG or MetaCyc, so a group may be only a fragment of its pathway.

- L-Malate + NAD+ -> CO2 + NADH + Pyruvate in the cytosol. Malic enzyme (NAD) (EC 1.1.1.39), encoded by SO785_RS03355.
- H2O + Diphosphate -> H+ + 2 Phosphate in the cytosol. Inorganic diphosphatase (EC 3.6.1.1), encoded by SO785_RS03130.
- CO2 + H2O + Phosphoenolpyruvate -> H+ + Oxaloacetate + Phosphate in the cytosol. Phosphoenolpyruvate carboxylase (EC 4.1.1.31), encoded by WP_011254335.1.

Genes: SO785_RS03355, SO785_RS03130, WP_011254335.1